Fatty acid biosynthesis in Burkholderia sp. CCGE1001
Subsystem of Path2Models BMID000000141256, a genome-scale metabolic model of Burkholderia sp. CCGE1001. It holds 30 reactions and 27 genes.
The model assigns no subsystems; reactions are grouped by the KEGG pathway of their KEGG reaction, so a group may be only a fragment of its pathway. Arrows are two-way because the pipeline did not curate directions.

reaction | equation | compartment | EC | gene rule | PMID
R07764 | H2O + (2E)-Octadecenoyl-[acp] ⇌ 3-Hydroxyoctadecanoyl-[acp] | intracellular | 4.2.1.134 | BC1001_2153 or BC1001_3442 | -
R07763 | H(+) + 3-Oxostearoyl-[acp] + NADPH ⇌ 3-Hydroxyoctadecanoyl-[acp] + NADP(+) | intracellular | 1.1.1.100 | BC1001_0554 or BC1001_0858 or BC1001_1012 or BC1001_1042 or BC1001_1232 or BC1001_1425 or BC1001_1570 or BC1001_2547 or BC1001_2680 or BC1001_3439 or BC1001_3866 | -
(3R)-3-Hydroxypalmitoyl-[acyl-carrier-protein]:NADP+ oxidoreductase | H(+) + 3-oxopalmitoyl-[acyl-carrier protein] + NADPH ⇌ (3R)-3-Hydroxypalmitoyl-[acyl-carrier protein] + NADP(+) | intracellular | 1.1.1.100, 2.3.1.85, 2.3.1.86 | BC1001_0554 or BC1001_0858 or BC1001_1012 or BC1001_1042 or BC1001_1232 or BC1001_1425 or BC1001_1570 or BC1001_2547 or BC1001_2680 or BC1001_3439 or BC1001_3866 | -
(3R)-3-Hydroxypalmitoyl-[acyl-carrier-protein] hydro-lyase | H2O + trans-Hexadec-2-enoyl-[acp] ⇌ (3R)-3-Hydroxypalmitoyl-[acyl-carrier protein] | intracellular | 2.3.1.85, 2.3.1.86, 4.2.1.59, 4.2.1.61 | BC1001_2153 or BC1001_3442 | -
(3R)-3-Hydroxytetradecanoyl-[acyl-carrier-protein]:NADP+ oxidoreductase | H(+) + 3-Oxotetradecanoyl-[acp] + NADPH ⇌ (3R)-3-Hydroxytetradecanoyl-[acyl-carrier protein] + NADP(+) | intracellular | 1.1.1.100, 2.3.1.85, 2.3.1.86 | BC1001_0554 or BC1001_0858 or BC1001_1012 or BC1001_1042 or BC1001_1232 or BC1001_1425 or BC1001_1570 or BC1001_2547 or BC1001_2680 or BC1001_3439 or BC1001_3866 | -
(3R)-3-Hydroxypalmitoyl-[acyl-carrier-protein] hydro-lyase | H2O + trans-Tetradec-2-enoyl-[acp] ⇌ (3R)-3-Hydroxytetradecanoyl-[acyl-carrier protein] | intracellular | 2.3.1.85, 2.3.1.86, 4.2.1.59, 4.2.1.61 | BC1001_2153 or BC1001_3442 | -
(3R)-3-Hydroxydodecanoyl-[acyl-carrier-protein]:NADP+ oxidoreductase | H(+) + 3-Oxododecanoyl-[acp] + NADPH ⇌ (R)-3-Hydroxydodecanoyl-[acp] + NADP(+) | intracellular | 1.1.1.100, 2.3.1.85, 2.3.1.86 | BC1001_0554 or BC1001_0858 or BC1001_1012 or BC1001_1042 or BC1001_1232 or BC1001_1425 or BC1001_1570 or BC1001_2547 or BC1001_2680 or BC1001_3439 or BC1001_3866 | -
(3R)-3-Hydroxybutanoyl-[acyl-carrier-protein] hydro-lyase | H2O + trans-Dodec-2-enoyl-[acp] ⇌ (R)-3-Hydroxydodecanoyl-[acp] | intracellular | 2.3.1.85, 2.3.1.86, 4.2.1.58, 4.2.1.59, 4.2.1.60, 4.2.1.61 | BC1001_2153 or BC1001_3442 | -
(3R)-3-Hydroxydecanoyl-[acyl-carrier-protein]:NADP+ oxidoreductase | H(+) + 3-Oxodecanoyl-[acp] + NADPH ⇌ (3R)-3-Hydroxydecanoyl-[acyl-carrier protein] + NADP(+) | intracellular | 1.1.1.100, 2.3.1.85, 2.3.1.86 | BC1001_0554 or BC1001_0858 or BC1001_1012 or BC1001_1042 or BC1001_1232 or BC1001_1425 or BC1001_1570 or BC1001_2547 or BC1001_2680 or BC1001_3439 or BC1001_3866 | -
(3R)-3-Hydroxybutanoyl-[acyl-carrier-protein] hydro-lyase | H2O + trans-Dec-2-enoyl-[acp] ⇌ (3R)-3-Hydroxydecanoyl-[acyl-carrier protein] | intracellular | 2.3.1.85, 2.3.1.86, 4.2.1.58, 4.2.1.59, 4.2.1.60, 4.2.1.61 | BC1001_2153 or BC1001_3442 | -
(3R)-3-Hydroxyoctanoyl-[acyl-carrier-protein]:NADP+ oxidoreductase | H(+) + 3-Oxooctanoyl-[acp] + NADPH ⇌ (3R)-3-Hydroxyoctanoyl-[acyl-carrier protein] + NADP(+) | intracellular | 1.1.1.100, 2.3.1.85, 2.3.1.86 | BC1001_0554 or BC1001_0858 or BC1001_1012 or BC1001_1042 or BC1001_1232 or BC1001_1425 or BC1001_1570 or BC1001_2547 or BC1001_2680 or BC1001_3439 or BC1001_3866 | -
(3R)-3-Hydroxybutanoyl-[acyl-carrier-protein] hydro-lyase | H2O + trans-Oct-2-enoyl-[acp] ⇌ (3R)-3-Hydroxyoctanoyl-[acyl-carrier protein] | intracellular | 2.3.1.85, 2.3.1.86, 4.2.1.58, 4.2.1.59, 4.2.1.61 | BC1001_2153 or BC1001_3442 | -
(3R)-3-Hydroxyhexanoyl-[acyl-carrier-protein]:NADP+ oxidoreductase | H(+) + 3-Oxohexanoyl-[acp] + NADPH ⇌ (R)-3-Hydroxyhexanoyl-[acp] + NADP(+) | intracellular | 1.1.1.100, 2.3.1.85, 2.3.1.86 | BC1001_0554 or BC1001_0858 or BC1001_1012 or BC1001_1042 or BC1001_1232 or BC1001_1425 or BC1001_1570 or BC1001_2547 or BC1001_2680 or BC1001_3439 or BC1001_3866 | -
(3R)-3-Hydroxybutanoyl-[acyl-carrier-protein] hydro-lyase | H2O + trans-Hex-2-enoyl-[acp] ⇌ (R)-3-Hydroxyhexanoyl-[acp] | intracellular | 2.3.1.85, 2.3.1.86, 4.2.1.58, 4.2.1.59 | BC1001_2153 or BC1001_3442 | -
(3R)-3-Hydroxybutanoyl-[acyl-carrier protein]:NADP+ oxidoreductase | H(+) + acetoacetyl-[acyl-carrier protein] + NADPH ⇌ NADP(+) + (3R)-3-Hydroxybutanoyl-[acyl-carrier protein] | intracellular | 1.1.1.100, 2.3.1.85, 2.3.1.86 | BC1001_0554 or BC1001_0858 or BC1001_1012 or BC1001_1042 or BC1001_1232 or BC1001_1425 or BC1001_1570 or BC1001_2547 or BC1001_2680 or BC1001_3439 or BC1001_3866 | -
(3R)-3-Hydroxybutanoyl-[acyl-carrier-protein] hydro-lyase | H2O + But-2-enoyl-[acyl-carrier protein] ⇌ (3R)-3-Hydroxybutanoyl-[acyl-carrier protein] | intracellular | 4.2.1.58, 4.2.1.59 | BC1001_2153 or BC1001_3442 | -
acetyl-CoA:[acyl-carrier-protein] S-acetyltransferase | CoA + acetyl-[acyl-carrier protein] ⇌ acetyl-CoA(4-) + holo-[acyl-carrier protein] | intracellular | 2.3.1.179, 2.3.1.180, 2.3.1.38, 2.3.1.41, 2.3.1.85, 2.3.1.86 | BC1001_2549 | -
R07762 | CO(2) + 3-Oxostearoyl-[acp] + holo-[acyl-carrier protein] ⇌ carboxyacetyl-[acyl-carrier protein] + palmitoyl-[acyl-carrier protein] | intracellular | 2.3.1.179, 2.3.1.199, 2.3.1.41 | BC1001_2545 or BC1001_2679 or BC1001_2678 or BC1001_2682 | -
Acyl-[acyl-carrier-protein]:malonyl-[acyl-carrier-protein] C-acyltransferase (decarboxylating) | acetyl-[acyl-carrier protein] + carboxyacetyl-[acyl-carrier protein] ⇌ acetoacetyl-[acyl-carrier protein] + CO(2) + holo-[acyl-carrier protein] | intracellular | 2.3.1.179, 2.3.1.180, 2.3.1.41, 2.3.1.85, 2.3.1.86 | BC1001_2549 or BC1001_2678 or BC1001_2682 or BC1001_2545 or BC1001_2679 | -
Tetradecanoyl-[acyl-carrier protein]:malonyl-[acyl-carrier-protein] C-acyltransferase (decarboxylating) | CO(2) + 3-oxopalmitoyl-[acyl-carrier protein] + holo-[acyl-carrier protein] ⇌ carboxyacetyl-[acyl-carrier protein] + myristoyl-[acyl-carrier protein] | intracellular | 2.3.1.179, 2.3.1.180, 2.3.1.41, 2.3.1.85, 2.3.1.86 | BC1001_2545 or BC1001_2679 or BC1001_2678 or BC1001_2682 | -
dodecanoyl-[acyl-carrier-protein]:malonyl-[acyl-carrier-protein] C-acyltransferase (decarboxylating) | CO(2) + 3-Oxotetradecanoyl-[acp] + holo-[acyl-carrier protein] ⇌ carboxyacetyl-[acyl-carrier protein] + a dodecanoyl-[acp] | intracellular | 2.3.1.179, 2.3.1.180, 2.3.1.41, 2.3.1.85, 2.3.1.86 | BC1001_2545 or BC1001_2679 or BC1001_2678 or BC1001_2682 | -
Dodecanoyl-[acyl-carrier-protein] hydrolase | H2O + a dodecanoyl-[acp] ⇌ H(+) + laurate + holo-[acyl-carrier protein] | intracellular | 3.1.2.14, 3.1.2.21 | - | -
Decanoyl-[acyl-carrier protein]:malonyl-[acyl-carrier-protein] C-acyltransferase (decarboxylating) | CO(2) + 3-Oxododecanoyl-[acp] + holo-[acyl-carrier protein] ⇌ decanoyl-[acyl-carrier protein] + carboxyacetyl-[acyl-carrier protein] | intracellular | 2.3.1.179, 2.3.1.180, 2.3.1.41, 2.3.1.85, 2.3.1.86 | BC1001_2545 or BC1001_2679 or BC1001_2678 or BC1001_2682 | -
Octanoyl-[acyl-carrier protein]:malonyl-[acyl-carrier-protein] C-acyltransferase (decarboxylating) | CO(2) + 3-Oxodecanoyl-[acp] + holo-[acyl-carrier protein] ⇌ carboxyacetyl-[acyl-carrier protein] + octanoyl-[acyl-carrier protein] | intracellular | 2.3.1.179, 2.3.1.180, 2.3.1.41, 2.3.1.85, 2.3.1.86 | BC1001_2545 or BC1001_2679 or BC1001_2678 or BC1001_2682 | -
hexanoyl-[acyl-carrier protein]:malonyl-[acyl-carrier-protein] C-acyltransferase (decarboxylating) | CO(2) + 3-Oxooctanoyl-[acp] + holo-[acyl-carrier protein] ⇌ carboxyacetyl-[acyl-carrier protein] + Hexanoyl-[acp] | intracellular | 2.3.1.179, 2.3.1.180, 2.3.1.41, 2.3.1.85, 2.3.1.86 | BC1001_2545 or BC1001_2679 or BC1001_2678 or BC1001_2682 | -
butyryl-[acyl-carrier protein]:malonyl-[acyl-carrier-protein] C-acyltransferase (decarboxylating) | CO(2) + 3-Oxohexanoyl-[acp] + holo-[acyl-carrier protein] ⇌ carboxyacetyl-[acyl-carrier protein] + Butyryl-[acp] | intracellular | 2.3.1.179, 2.3.1.180, 2.3.1.41, 2.3.1.85, 2.3.1.86 | BC1001_2545 or BC1001_2679 or BC1001_2678 or BC1001_2682 | -
Malonyl-CoA:[acyl-carrier-protein] S-malonyltransferase | CoA + carboxyacetyl-[acyl-carrier protein] ⇌ malonyl-CoA(5-) + holo-[acyl-carrier protein] | intracellular | 2.3.1.0, 2.3.1.39, 2.3.1.85, 2.3.1.86 | BC1001_2548 or BC1001_5555 | -
Acetyl-CoA:carbon-dioxide ligase (ADP-forming) | H(+) + malonyl-CoA(5-) + ADP + phosphate ⇌ acetyl-CoA(4-) + ATP + bicarbonate | intracellular | 6.4.1.2 | BC1001_2222 or BC1001_3065 or BC1001_3066 or BC1001_4907 | -
Palmitate:CoA ligase (AMP-forming) | diphosphate(3-) + AMP + palmitoyl-CoA ⇌ palmitate + CoA + ATP | intracellular | 6.2.1.12, 6.2.1.3 | BC1001_1422 or BC1001_3121 | -
Acyl-[acyl-carrier-protein],hydrogen-donor:oxygen oxidoreductase | Oleoyl-[acyl-carrier protein] + 2 H2O + an oxidized electron acceptor ⇌ Octadecanoyl-[acyl-carrier protein] + AH2 + dioxygen | intracellular | 1.14.19.2 | BC1001_2800 | -

Genes: BC1001_2153, BC1001_3442, BC1001_2545, BC1001_2679, BC1001_2678, BC1001_2682, BC1001_0554, BC1001_0858, BC1001_1012, BC1001_1042, BC1001_1232, BC1001_1425, BC1001_1570, BC1001_2547, BC1001_2680, BC1001_3439, BC1001_3866, BC1001_2549, BC1001_2548, BC1001_5555, BC1001_1422, BC1001_3121, BC1001_2222, BC1001_3065, BC1001_3066, BC1001_4907, BC1001_2800